A KEGG organism pathway
Organism: Proteus mirabilis HI4320 (Prokaryotes > Bacteria > Enterobacteria > Proteus)
The steps and any description are KEGG's general ones. This genome's genes are matched to them by orthology.

## Reactions
  UDP-N-acetyl-alpha-D-glucosamine => UDP-N-acetyl-3-(1-carboxyvinyl)-D-glucosamine. Phosphoenolpyruvate + UDP-N-acetyl-alpha-D-glucosamine <=> UDP-N-acetyl-3-(1-carboxyvinyl)-D-glucosamine + Orthophosphate (R00660, EC 2.5.1.7). Catalysed by UDP-N-acetylglucosamine 1-carboxyvinyltransferase: murA (PMI3661).
  UDP-N-acetyl-3-(1-carboxyvinyl)-D-glucosamine => UDP-N-acetylmuramate. UDP-N-acetylmuramate + NAD+ <=> UDP-N-acetyl-3-(1-carboxyvinyl)-D-glucosamine + NADH + H+ (R03191, EC 1.3.1.98). Catalysed by UDP-N-acetylmuramate dehydrogenase: murB (PMI3248).
  UDP-N-acetylmuramate => UDP-N-acetylmuramoyl-L-alanine. ATP + UDP-N-acetylmuramate + L-Alanine <=> ADP + Orthophosphate + UDP-N-acetylmuramoyl-L-alanine (R03193, EC 6.3.2.8). Catalysed by UDP-N-acetylmuramate--alanine ligase: murC (PMI2069).
  UDP-N-acetylmuramoyl-L-alanine => UDP-N-acetylmuramoyl-L-alanyl-D-glutamate. ATP + UDP-N-acetylmuramoyl-L-alanine + D-Glutamate <=> ADP + Orthophosphate + UDP-N-acetylmuramoyl-L-alanyl-D-glutamate (R02783, EC 6.3.2.9). Catalysed by UDP-N-acetylmuramoylalanine--D-glutamate ligase: murD (PMI2072).
  UDP-N-acetylmuramoyl-L-alanyl-gamma-D-glutamyl-L-lysine + D-Alanyl-D-alanine => UDPMurNAc(oyl-L-Ala-D-gamma-Glu-L-Lys-D-Ala-D-Ala). ATP + UDP-N-acetylmuramoyl-L-alanyl-gamma-D-glutamyl-L-lysine + D-Alanyl-D-alanine <=> ADP + Orthophosphate + UDPMurNAc(oyl-L-Ala-D-gamma-Glu-L-Lys-D-Ala-D-Ala) (R04573, EC 6.3.2.10). Catalysed by UDP-N-acetylmuramoyl-tripeptide--D-alanyl-D-alanine ligase: murF (PMI2074).
  UDPMurNAc(oyl-L-Ala-D-gamma-Glu-L-Lys-D-Ala-D-Ala) + di-trans,poly-cis-Undecaprenyl phosphate => MurAc(oyl-L-Ala-D-gamma-Glu-L-Lys-D-Ala-D-Ala)-diphospho-undecaprenol. UDPMurNAc(oyl-L-Ala-D-gamma-Glu-L-Lys-D-Ala-D-Ala) + di-trans,poly-cis-Undecaprenyl phosphate <=> UMP + MurAc(oyl-L-Ala-D-gamma-Glu-L-Lys-D-Ala-D-Ala)-diphospho-undecaprenol (R05629, EC 2.7.8.13). Catalysed by phospho-N-acetylmuramoyl-pentapeptide-transferase: mraY (PMI2073).
  MurAc(oyl-L-Ala-D-gamma-Glu-L-Lys-D-Ala-D-Ala)-diphospho-undecaprenol => Undecaprenyl-diphospho-N-acetylmuramoyl-(N-acetylglucosamine)-L-alanyl-gamma-D-glutamyl-L-lysyl-D-alanyl-D-alanine. MurAc(oyl-L-Ala-D-gamma-Glu-L-Lys-D-Ala-D-Ala)-diphospho-undecaprenol + UDP-N-acetyl-alpha-D-glucosamine <=> Undecaprenyl-diphospho-N-acetylmuramoyl-(N-acetylglucosamine)-L-alanyl-gamma-D-glutamyl-L-lysyl-D-alanyl-D-alanine + UDP (R05662, EC 2.4.1.227). Catalysed by UDP-N-acetylglucosamine--N-acetylmuramyl-(pentapeptide) pyrophosphoryl-undecaprenol N-acetylglucosamine transferase: murG (PMI2070).
  UDP-N-acetylmuramoyl-L-alanyl-D-glutamate => UDP-N-acetylmuramoyl-L-alanyl-gamma-D-glutamyl-meso-2,6-diaminopimelate. ATP + UDP-N-acetylmuramoyl-L-alanyl-D-glutamate + meso-2,6-Diaminoheptanedioate <=> ADP + Orthophosphate + UDP-N-acetylmuramoyl-L-alanyl-gamma-D-glutamyl-meso-2,6-diaminopimelate (R02788, EC 6.3.2.13). Catalysed by UDP-N-acetylmuramoyl-L-alanyl-D-glutamate--2,6-diaminopimelate ligase: murE (PMI2075).
  UDP-N-acetylmuramoyl-L-alanyl-gamma-D-glutamyl-meso-2,6-diaminopimelate + D-Alanyl-D-alanine => UDP-N-acetylmuramoyl-L-alanyl-D-glutamyl-6-carboxy-L-lysyl-D-alanyl-D-alanine. ATP + UDP-N-acetylmuramoyl-L-alanyl-gamma-D-glutamyl-meso-2,6-diaminopimelate + D-Alanyl-D-alanine <=> ADP + Orthophosphate + UDP-N-acetylmuramoyl-L-alanyl-D-glutamyl-6-carboxy-L-lysyl-D-alanyl-D-alanine (R04617, EC 6.3.2.10). Catalysed by UDP-N-acetylmuramoyl-tripeptide--D-alanyl-D-alanine ligase: murF.
  UDP-N-acetylmuramoyl-L-alanyl-D-glutamyl-6-carboxy-L-lysyl-D-alanyl-D-alanine + di-trans,poly-cis-Undecaprenyl phosphate => Undecaprenyl-diphospho-N-acetylmuramoyl-L-alanyl-D-glutamyl-meso-2,6-diaminopimeloyl-D-alanyl-D-alanine. UDP-N-acetylmuramoyl-L-alanyl-D-glutamyl-6-carboxy-L-lysyl-D-alanyl-D-alanine + di-trans,poly-cis-Undecaprenyl phosphate <=> UMP + Undecaprenyl-diphospho-N-acetylmuramoyl-L-alanyl-D-glutamyl-meso-2,6-diaminopimeloyl-D-alanyl-D-alanine (R05630, EC 2.7.8.13). Catalysed by phospho-N-acetylmuramoyl-pentapeptide-transferase: mraY.
  Undecaprenyl-diphospho-N-acetylmuramoyl-L-alanyl-D-glutamyl-meso-2,6-diaminopimeloyl-D-alanyl-D-alanine => Undecaprenyl-diphospho-N-acetylmuramoyl-(N-acetylglucosamine)-L-alanyl-D-glutamyl-meso-2,6-diaminopimeloyl-D-alanyl-D-alanine. Undecaprenyl-diphospho-N-acetylmuramoyl-L-alanyl-D-glutamyl-meso-2,6-diaminopimeloyl-D-alanyl-D-alanine + UDP-N-acetyl-alpha-D-glucosamine <=> Undecaprenyl-diphospho-N-acetylmuramoyl-(N-acetylglucosamine)-L-alanyl-D-glutamyl-meso-2,6-diaminopimeloyl-D-alanyl-D-alanine + UDP (R05032, EC 2.4.1.227). Catalysed by UDP-N-acetylglucosamine--N-acetylmuramyl-(pentapeptide) pyrophosphoryl-undecaprenol N-acetylglucosamine transferase: murG.
  UDP-N-acetyl-3-(1-carboxyvinyl)-D-glucosamine => UDP-N-acetylmuramate. UDP-N-acetylmuramate + NADP+ <=> UDP-N-acetyl-3-(1-carboxyvinyl)-D-glucosamine + NADPH + H+ (R03192, EC 1.3.1.98). Catalysed by UDP-N-acetylmuramate dehydrogenase: murB.
  D-Alanine <=> D-Alanyl-D-alanine. ATP + 2 D-Alanine <=> ADP + Orthophosphate + D-Alanyl-D-alanine (R01150, EC 6.3.2.4). Catalysed by D-alanine-D-alanine ligase: ddlA (PMI1243).
  trans,trans-Farnesyl diphosphate => di-trans,poly-cis-Undecaprenyl diphosphate. trans,trans-Farnesyl diphosphate + 8 Isopentenyl diphosphate <=> di-trans,poly-cis-Undecaprenyl diphosphate + 8 Diphosphate (R06447, EC 2.5.1.31). Catalysed by undecaprenyl diphosphate synthase: uppS (PMI2280).
  di-trans,poly-cis-Undecaprenyl diphosphate => di-trans,poly-cis-Undecaprenyl phosphate. di-trans,poly-cis-Undecaprenyl diphosphate + H2O <=> di-trans,poly-cis-Undecaprenyl phosphate + Orthophosphate (R05627, EC 3.6.1.27). Catalysed by undecaprenyl-diphosphatase: PMI0673.

## Other genes on the map
  mtgA (PMI3680): monofunctional biosynthetic peptidoglycan transglycosylase [K03814; EC 2.4.99.28]
  mrcA (PMI3021): penicillin-binding protein 1A [K05366; EC 2.4.99.28, 3.4.16.4]
  mrcB (PMI0204): penicillin-binding protein [K05365; EC 2.4.99.28, 3.4.16.4]
  pbpC (PMI1850): penicillin-binding protein 1C [K05367; EC 2.4.99.28]
  pbpA (PMI0426): penicillin-binding protein [K05515; EC 3.4.16.4]
  ftsI (PMI2076): penicillin-binding protein (peptidoglycan synthetase protein) [K03587; EC 3.4.16.4]
  dacA (PMI0423): putative penicillin-binding protein [K07258; EC 3.4.16.4]
  dacC (PMI0669): penicillin-binding protein (D-alanyl-D-alanine carboxypeptidase) [K07258; EC 3.4.16.4]
  dacB (PMI3408): penicillin-binding protein [K07259; EC 3.4.16.4, 3.4.21.-]

This pathway is Peptidoglycan biosynthesis - Proteus mirabilis HI4320.
KEGG pathway pmr00550
Class: Metabolism > Glycan biosynthesis and metabolism

Peptidoglycan is a macromolecule made of long aminosugar strands cross-linked by short peptides. It forms the cell wall in bacteria surrounding the cytoplasmic membrane. The glycan strands are typically comprised of repeating N-acetylglucosamine (GlcNAc) and N-acetylmuramic acid (MurNAc) disaccharides. Each MurNAc is linked to a peptide of three to five amino acid residues. Disaccharide subunits are first assembled on the cytoplasmic side of the bacterial membrane on a polyisoprenoid anchor (lipid I and II). Polymerization of disaccharide subunits by transglycosylases and cross-linking of glycan strands by transpeptidases occur on the other side of the membrane. Bacterial cell wall biosynthesis inhibitors form a major class of antibiotics.
